Pathway: Selenocompound metabolism - Pseudomonas sp. NC02
KEGG pathway psnc00450
Organism: Pseudomonas sp. NC02 (Prokaryotes > Bacteria > other Gammaproteobacteria > Pseudomonas)
Genes are placed on KEGG's reference pathway by orthology. The organism may not use every step.
Only part of this genome's gene assignments is listed here.
Class: Metabolism > Metabolism of other amino acids

Reactions
- Hydrogen selenide => Selenophosphoric acid. ATP + Hydrogen selenide + H2O <=> AMP + Selenophosphoric acid + Orthophosphate (R03595, EC 2.7.9.3). Catalysed by selenide, water dikinase: C0058_19745.
- Selenate => Adenylyl selenate. ATP + Selenate <=> Diphosphate + Adenylyl selenate (R04929, EC 2.7.7.4). Catalysed by bifunctional enzyme CysN/CysC: C0058_04780; sulfate adenylyltransferase subunit 2: C0058_04775.
- Se-Methyl-L-selenocysteine => Methaneselenol. Se-Methyl-L-selenocysteine + H2O <=> Pyruvate + Ammonia + Methaneselenol (R09366, EC 4.4.1.1). Catalysed by cystathionine gamma-lyase: C0058_17685.
- L-Selenocystathionine => Selenohomocysteine. L-Selenocystathionine + H2O <=> Selenohomocysteine + Ammonia + Pyruvate (R04941, EC 4.4.1.13). Catalysed by cysteine-S-conjugate beta-lyase: metC (C0058_14480); cysteine-S-conjugate beta-lyase: C0058_15820.
- Selenohomocysteine => L-Selenomethionine. Selenohomocysteine + 5-Methyltetrahydropteroyltri-L-glutamate <=> L-Selenomethionine + Tetrahydropteroyltri-L-glutamate (R09365, EC 2.1.1.13, 2.1.1.14). Catalysed by 5-methyltetrahydrofolate--homocysteine methyltransferase: C0058_18365; 5-methyltetrahydropteroyltriglutamate--homocysteine methyltransferase: C0058_13870.
- L-Selenomethionine => Methaneselenol. L-Selenomethionine + H2O <=> Methaneselenol + Ammonia + 2-Oxobutanoate (R04770, EC 4.4.1.1, 4.4.1.11). Catalysed by cystathionine gamma-lyase: C0058_17685; methionine-gamma-lyase: C0058_20820.
- L-Selenomethionine => Selenomethionyl-tRNA(Met). ATP + L-Selenomethionine + tRNA(Met) <=> AMP + Diphosphate + Selenomethionyl-tRNA(Met) (R04773, EC 6.1.1.10). Catalysed by methionyl-tRNA synthetase: metG (C0058_26230).
